A KEGG organism pathway
Organism: Maribacter sp. MJ134 (Prokaryotes > Bacteria > Bacteroidota > Maribacter)
Genes are placed on KEGG's reference pathway by orthology. The organism may not use every step.
Only part of this genome's gene assignments is listed here.

[Reaction sequence 1]
Step 1: Propanoyl-CoA => (S)-Methylmalonyl-CoA. ATP + Propanoyl-CoA + HCO3- <=> ADP + Orthophosphate + (S)-Methylmalonyl-CoA (R01859, EC 6.4.1.3). Catalysed by propionyl-CoA carboxylase alpha subunit: accC (EJ994_11960); propionyl-CoA carboxylase beta subunit: EJ994_11955.
Step 2: (S)-Methylmalonyl-CoA <=> (R)-Methylmalonyl-CoA. (R)-Methylmalonyl-CoA <=> (S)-Methylmalonyl-CoA (R02765, EC 5.1.99.1). Catalysed by methylmalonyl-CoA/ethylmalonyl-CoA epimerase: mce (EJ994_13530).
Step 3: (R)-Methylmalonyl-CoA <=> Succinyl-CoA (R00833, EC 5.4.99.2). Catalysed by methylmalonyl-CoA mutase: EJ994_11940, EJ994_11945.

[Further reactions]
- L-Leucine <=> 4-Methyl-2-oxopentanoate. L-Leucine + 2-Oxoglutarate <=> 4-Methyl-2-oxopentanoate + L-Glutamate (R01090, EC 2.6.1.42). Catalysed by branched-chain amino acid aminotransferase: EJ994_05495, EJ994_08285.
- 4-Methyl-2-oxopentanoate + Thiamin diphosphate => 3-Methyl-1-hydroxybutyl-ThPP. 4-Methyl-2-oxopentanoate + Thiamin diphosphate <=> 3-Methyl-1-hydroxybutyl-ThPP + CO2 (R07601, EC 1.2.4.4). Catalysed by 2-oxoisovalerate dehydrogenase E1 component: EJ994_04360.
- 3-Methyl-1-hydroxybutyl-ThPP + Enzyme N6-(lipoyl)lysine <=> [Dihydrolipoyllysine-residue (2-methylpropanoyl)transferase] S-(3-methylbutanoyl)dihydrolipoyllysine + Thiamin diphosphate (R07602, EC 1.2.4.4). Catalysed by 2-oxoisovalerate dehydrogenase E1 component: EJ994_04360.
- Enzyme N6-(dihydrolipoyl)lysine => Enzyme N6-(lipoyl)lysine. Enzyme N6-(dihydrolipoyl)lysine + NAD+ <=> Enzyme N6-(lipoyl)lysine + NADH + H+ (R07618, EC 1.8.1.4). Catalysed by dihydrolipoyl dehydrogenase: lpdA (EJ994_02190), lpdA (EJ994_05985).
- 3-Methylcrotonyl-CoA => 3-Methylglutaconyl-CoA. ATP + 3-Methylcrotonyl-CoA + HCO3- <=> ADP + Orthophosphate + 3-Methylglutaconyl-CoA (R04138, EC 6.4.1.4). Catalysed by 3-methylcrotonyl-CoA carboxylase beta subunit: EJ994_06270.
- (S)-3-Hydroxy-3-methylglutaryl-CoA => Acetoacetate. (S)-3-Hydroxy-3-methylglutaryl-CoA <=> Acetyl-CoA + Acetoacetate (R01360, EC 4.1.3.4). Catalysed by hydroxymethylglutaryl-CoA lyase: EJ994_08105.
- 3-Methyl-2-oxobutanoic acid + Thiamin diphosphate => 2-Methyl-1-hydroxypropyl-ThPP. 3-Methyl-2-oxobutanoic acid + Thiamin diphosphate <=> 2-Methyl-1-hydroxypropyl-ThPP + CO2 (R07599, EC 1.2.4.4). Catalysed by 2-oxoisovalerate dehydrogenase E1 component: EJ994_04360.
- 2-Methyl-1-hydroxypropyl-ThPP + Enzyme N6-(lipoyl)lysine <=> [Dihydrolipoyllysine-residue (2-methylpropanoyl)transferase] S-(2-methylpropanoyl)dihydrolipoyllysine + Thiamin diphosphate (R07600, EC 1.2.4.4). Catalysed by 2-oxoisovalerate dehydrogenase E1 component: EJ994_04360.
- (S)-3-Methyl-2-oxopentanoic acid + Thiamin diphosphate => 2-Methyl-1-hydroxybutyl-ThPP. (S)-3-Methyl-2-oxopentanoic acid + Thiamin diphosphate <=> 2-Methyl-1-hydroxybutyl-ThPP + CO2 (R07603, EC 1.2.4.4). Catalysed by 2-oxoisovalerate dehydrogenase E1 component: EJ994_04360.
- Enzyme N6-(lipoyl)lysine + 2-Methyl-1-hydroxybutyl-ThPP => [Dihydrolipoyllysine-residue (2-methylpropanoyl)transferase] S-(2-methylbutanoyl)dihydrolipoyllysine + Thiamin diphosphate. 2-Methyl-1-hydroxybutyl-ThPP + Enzyme N6-(lipoyl)lysine <=> [Dihydrolipoyllysine-residue (2-methylpropanoyl)transferase] S-(2-methylbutanoyl)dihydrolipoyllysine + Thiamin diphosphate (R07604, EC 1.2.4.4). Catalysed by 2-oxoisovalerate dehydrogenase E1 component: EJ994_04360.
- 2-Methylacetoacetyl-CoA => Propanoyl-CoA + Acetyl-CoA. Propanoyl-CoA + Acetyl-CoA <=> CoA + 2-Methylacetoacetyl-CoA (R00927, EC 2.3.1.16). Catalysed by acetyl-CoA acyltransferase: EJ994_03205.
- Acetyl-CoA <=> Acetoacetyl-CoA. 2 Acetyl-CoA <=> CoA + Acetoacetyl-CoA (R00238, EC 2.3.1.16, 2.3.1.9). Catalysed by acetyl-CoA C-acetyltransferase: EJ994_02520; acetyl-CoA acyltransferase: EJ994_03205.
- Acetoacetate <=> Acetoacetyl-CoA. Succinyl-CoA + Acetoacetate <=> Succinate + Acetoacetyl-CoA (R00410, EC 2.8.3.5). Catalysed by 3-oxoacid CoA-transferase subunit A: EJ994_12745; 3-oxoacid CoA-transferase subunit B: EJ994_12740.
- L-Valine <=> 3-Methyl-2-oxobutanoic acid. L-Valine + 2-Oxoglutarate <=> 3-Methyl-2-oxobutanoic acid + L-Glutamate (R01214, EC 2.6.1.42). Catalysed by branched-chain amino acid aminotransferase: EJ994_05495, EJ994_08285.
- L-Isoleucine <=> (S)-3-Methyl-2-oxopentanoic acid. L-Isoleucine + 2-Oxoglutarate <=> (S)-3-Methyl-2-oxopentanoic acid + L-Glutamate (R02199, EC 2.6.1.42). Catalysed by branched-chain amino acid aminotransferase: EJ994_05495, EJ994_08285.

Name of this pathway: Valine, leucine and isoleucine degradation - Maribacter sp. MJ134
KEGG pathway mare00280
Class: Metabolism > Amino acid metabolism

[Modules complete in this genome]
- Propanoyl-CoA metabolism, propanoyl-CoA => succinyl-CoA (M00741)
